# Metabolic pathways - Lutra lutra (Eurasian river otter) (part 11 of 15)
KEGG pathway llv01100
Organism: Lutra lutra (Eurasian river otter) (Eukaryotes > Animals > Mammals > Carnivora)
Genes are placed on KEGG's reference pathway by orthology. The organism may not use every step.

Further reactions
- Estriol <=> 16alpha-Hydroxyestrone. Estriol + NAD+ <=> 16alpha-Hydroxyestrone + NADH + H+ (R04681, EC 1.1.1.62). Catalysed by 17beta-estradiol 17-dehydrogenase: HSD17B1; 17beta-estradiol 17-dehydrogenase / 3alpha(17beta)-hydroxysteroid dehydrogenase (NAD+): HSD17B2; 17beta-estradiol 17-dehydrogenase / all-trans-retinol dehydrogenase (NAD+) / 3alpha(17beta)-hydroxysteroid dehydrogenase (NAD+): HSD17B6; 17beta-estradiol 17-dehydrogenase / 3alpha(17beta)-hydroxysteroid dehydrogenase (NAD+) / 3-oxoacyl-[acyl-carrier protein] reductase alpha subunit: HSD17B8; 17beta-estradiol 17-dehydrogenase / 3beta-hydroxysteroid 3-dehydrogenase: HSD17B7.
- Estriol <=> 16alpha-Hydroxyestrone. Estriol + NADP+ <=> 16alpha-Hydroxyestrone + NADPH + H+ (R04682, EC 1.1.1.62). Catalysed by 17beta-estradiol 17-dehydrogenase: HSD17B1; 17beta-estradiol 17-dehydrogenase / 3alpha(17beta)-hydroxysteroid dehydrogenase (NAD+): HSD17B2; 17beta-estradiol 17-dehydrogenase / all-trans-retinol dehydrogenase (NAD+) / 3alpha(17beta)-hydroxysteroid dehydrogenase (NAD+): HSD17B6; 17beta-estradiol 17-dehydrogenase / 3alpha(17beta)-hydroxysteroid dehydrogenase (NAD+) / 3-oxoacyl-[acyl-carrier protein] reductase alpha subunit: HSD17B8; 17beta-estradiol 17-dehydrogenase / 3beta-hydroxysteroid 3-dehydrogenase: HSD17B7.
- Estrone <=> Estradiol-17beta. Estradiol-17beta + NADP+ <=> Estrone + NADPH + H+ (R02353, EC 1.1.1.51, 1.1.1.62). Catalysed by 17beta-estradiol 17-dehydrogenase: HSD17B1; aldo-keto reductase family 1 member C3: 125107753; 17beta-estradiol 17-dehydrogenase / 3alpha(17beta)-hydroxysteroid dehydrogenase (NAD+): HSD17B2; 17beta-estradiol 17-dehydrogenase / all-trans-retinol dehydrogenase (NAD+) / 3alpha(17beta)-hydroxysteroid dehydrogenase (NAD+): HSD17B6; 17beta-estradiol 17-dehydrogenase / 3alpha(17beta)-hydroxysteroid dehydrogenase (NAD+) / 3-oxoacyl-[acyl-carrier protein] reductase alpha subunit: HSD17B8; 17beta-estradiol 17-dehydrogenase / 3beta-hydroxysteroid 3-dehydrogenase: HSD17B7.
- Estrone <=> 16alpha-Hydroxyestrone. Estrone + H+ + Oxygen + NADPH <=> 16alpha-Hydroxyestrone + NADP+ + H2O (R02356, EC 1.14.14.1). Catalysed by cytochrome P450 family 3 subfamily A: 125090641, 125090643, 125090644.
- Thymidine <=> dTMP. ATP + Thymidine <=> ADP + dTMP (R01567, EC 2.7.1.21). Catalysed by thymidine kinase: TK1 (125086887), TK2 (125089228).
- dTMP <=> dTDP. dTDP + H2O <=> dTMP + Orthophosphate (R02092, EC 3.6.1.5). Catalysed by apyrase: ENTPD8, ENTPD1, ENTPD3.
- dTDP <=> dTTP. dTTP + H2O <=> dTDP + Orthophosphate (R02095, EC 3.6.1.5). Catalysed by apyrase: ENTPD8, ENTPD1, ENTPD3.
- dTTP <=> dTMP. dTTP + H2O <=> dTMP + Diphosphate (R11323, EC 3.6.1.9, 3.6.1.-). Catalysed by ectonucleotide pyrophosphatase/phosphodiesterase family member 1/3: ENPP1, ENPP3; putative bifunctional nucleoside triphosphate pyrophosphatase / methyltransferase: ASMTL.
- Thymidine <=> dTMP. dTMP + H2O <=> Thymidine + Orthophosphate (R01569, EC 3.1.3.5, 3.1.3.89). Catalysed by 5'-nucleotidase: NT5C2, NT5C, NT5M, NT5C1A, NT5C1B; 5'-deoxynucleotidase: HDDC2; 5'-nucleotidase: NT5E.
- iGb3-Cer + UDP-N-acetyl-D-galactosamine <=> iGb4-Cer. UDP-N-acetyl-D-galactosamine + iGb3-Cer <=> UDP + iGb4-Cer (R11321, EC 2.4.1.79). Catalysed by galactosylgalactosylglucosylceramide beta-D-acetylgalactosaminyltransferase: B3GALNT1.
- iGb4-Cer + UDP-N-acetyl-D-galactosamine <=> (Gal)2 (GalNAc)2 (Glc)1 (Cer)1. UDP-N-acetyl-D-galactosamine + iGb4-Cer <=> UDP + G02977 (R11322, EC 2.4.1.88). Catalysed by globoside alpha-N-acetylgalactosaminyltransferase: GBGT1 (125083159).
- Thomsen-Friedenreich antigen <=> Sialyl T antigen. CMP-N-acetylneuraminate + Thomsen-Friedenreich antigen <=> CMP + Sialyl T antigen (R05913, EC 2.4.3.4). Catalysed by beta-galactoside alpha-2,3-sialyltransferase (sialyltransferase 4A): ST3GAL1 (125096805); beta-galactoside alpha-2,3-sialyltransferase (sialyltransferase 4B): ST3GAL2 (125089102).
- Sialyl T antigen <=> (Gal)1 (GalNAc)1 (Neu5Ac)2 (Ser/Thr)1. CMP-N-acetylneuraminate + Sialyl T antigen <=> CMP + G00027 (R05914, EC 2.4.3.3, 2.4.3.7). Catalysed by N-acetylgalactosaminide alpha-2,6-sialyltransferase (sialyltransferase 7C): ST6GALNAC3 (125097593); N-acetylgalactosaminide alpha-2,6-sialyltransferase (sialyltransferase 7D): ST6GALNAC4 (125083783); alpha-N-acetylgalactosaminide alpha-2,6-sialyltransferase (sialyltransferase 7A): ST6GALNAC1 (125088079); alpha-N-acetylgalactosaminide alpha-2,6-sialyltransferase (sialyltransferase 7B): ST6GALNAC2 (125087282).
- (GalNAc)1 (GlcNAc)1 (Ser/Thr)1 <=> (Gal)1 (GalNAc)1 (GlcNAc)1 (Ser/Thr)1. UDP-D-galactose + G00031 <=> UDP + G00032 (R07628, EC 2.4.1.-). Catalysed by beta-1,4-galactosyltransferase 5: B4GALT5.
- Biotin <=> Biotinyl-5'-AMP. ATP + Biotin <=> Diphosphate + Biotinyl-5'-AMP (R01074, EC 6.3.4.10, 6.3.4.11, 6.3.4.15, 6.3.4.9). Catalysed by biotin---protein ligase: HLCS (125094597).
- Biotinyl-5'-AMP <=> Holo-[carboxylase]. Biotinyl-5'-AMP + Apo-[carboxylase] <=> AMP + Holo-[carboxylase] (R05145, EC 6.3.4.10, 6.3.4.11, 6.3.4.15, 6.3.4.9). Catalysed by biotin---protein ligase: HLCS.
- HCO3- <=> CO2. HCO3- + H+ <=> CO2 + H2O (R10092, EC 4.2.1.1). Catalysed by carbonic anhydrase: 125082720, CA9 (125082887), CA7 (125088855), CA5A (125089949), CA5B (125091373), 125091378, CA6 (125096899), CA14 (125097876), CA1 (125098075), CA8 (125098576), CA3 (125098579), CA13 (125098816), CA12 (125104960); carbonic anhydrase 2: CA2 (125098721); carbonic anhydrase 4: CA4 (125086765).
- Starch <=> alpha-D-Glucose. Starch + H2O <=> D-Glucose + Starch (R01790, EC 3.2.1.3). Catalysed by maltase-glucoamylase: 125080533, MGAM.
- Starch <=> Dextrin. Starch <=> Dextrin + Maltose (R02112, EC 3.2.1.1). Catalysed by alpha-amylase: 125097519.
- Maltodextrin <=> Maltose. Maltodextrin + H2O <=> Maltose (R11262, EC 3.2.1.1). Catalysed by alpha-amylase: 125097519.
- Maltose <=> D-Glucose. Maltose + H2O <=> 2 D-Glucose (R00028, EC 3.2.1.20). Catalysed by maltase-glucoamylase: 125080533, MGAM; lysosomal alpha-glucosidase: GAA; neutral alpha-glucosidase C: GANC.
- S-Adenosyl-L-homocysteine <=> S-Adenosyl-L-methionine. S-Adenosyl-L-methionine + Glycine <=> S-Adenosyl-L-homocysteine + Sarcosine (R00367, EC 2.1.1.20). Catalysed by glycine N-methyltransferase: GNMT (125102116).
- 6-Pyruvoyltetrahydropterin <=> 6-Lactoyl-5,6,7,8-tetrahydropterin. 6-Lactoyl-5,6,7,8-tetrahydropterin + NADP+ <=> 6-Pyruvoyltetrahydropterin + NADPH + H+ (R04285, EC 1.1.1.184, 1.1.1.21). Catalysed by aldehyde reductase: AKR1B1; carbonyl reductase 1: 125082494, 125094720, 125094726.
- 6-Lactoyl-5,6,7,8-tetrahydropterin <=> Tetrahydrobiopterin. Tetrahydrobiopterin + NADP+ <=> 6-Lactoyl-5,6,7,8-tetrahydropterin + NADPH + H+ (R01813, EC 1.1.1.153). Catalysed by sepiapterin reductase: SPR.
- Tetrahydrobiopterin <=> Dihydrobiopterin. Dihydrobiopterin + NADH + H+ <=> Tetrahydrobiopterin + NAD+ (R01793, EC 1.5.1.34). Catalysed by dihydropteridine reductase: QDPR (125093568).
- 7,8-Dihydrobiopterin <=> Sepiapterin. 7,8-Dihydrobiopterin + NADP+ <=> Sepiapterin + NADPH + H+ (R02975, EC 1.1.1.153, 1.1.1.184). Catalysed by sepiapterin reductase: SPR; carbonyl reductase 1: 125082494, 125094720, 125094726.
- Tetrahydrobiopterin <=> Dihydrobiopterin. Dihydrobiopterin + NADPH + H+ <=> Tetrahydrobiopterin + NADP+ (R01794, EC 1.5.1.34). Catalysed by dihydropteridine reductase: QDPR.
- Tetrahydrobiopterin <=> 4a-Hydroxytetrahydrobiopterin. L-Phenylalanine + Tetrahydrobiopterin + Oxygen <=> L-Tyrosine + 4a-Hydroxytetrahydrobiopterin (R07211, EC 1.14.16.1). Catalysed by phenylalanine-4-hydroxylase: PAH.
- 4a-Hydroxytetrahydrobiopterin <=> Dihydrobiopterin. 4a-Hydroxytetrahydrobiopterin <=> Dihydrobiopterin + H2O (R04734, EC 4.2.1.96). Catalysed by 4a-hydroxytetrahydrobiopterin dehydratase: PCBD1 (125085156), 125103221, 125108692.
- Tetrahydrobiopterin <=> 4a-Hydroxytetrahydrobiopterin. L-Tyrosine + Tetrahydrobiopterin + Oxygen <=> 3,4-Dihydroxy-L-phenylalanine + 4a-Hydroxytetrahydrobiopterin (R07212, EC 1.14.16.2). Catalysed by tyrosine 3-monooxygenase: TH.
- Tetrahydrobiopterin <=> 4a-Hydroxytetrahydrobiopterin. L-Tryptophan + Tetrahydrobiopterin + Oxygen <=> 5-Hydroxy-L-tryptophan + 4a-Hydroxytetrahydrobiopterin (R07213, EC 1.14.16.4). Catalysed by tryptophan 5-monooxygenase: TPH1, TPH2.
- Tetrahydrobiopterin <=> 6-(1'-Hydroxy-2'-oxopropyl)-tetrahydropterin. Tetrahydrobiopterin + NADP+ <=> 6-(1'-Hydroxy-2'-oxopropyl)-tetrahydropterin + NADPH + H+ (R11764, EC 1.1.1.21). Catalysed by aldehyde reductase: AKR1B1.
- 6-(1'-Hydroxy-2'-oxopropyl)-tetrahydropterin <=> 6-Pyruvoyltetrahydropterin. 6-(1'-Hydroxy-2'-oxopropyl)-tetrahydropterin + NADP+ <=> 6-Pyruvoyltetrahydropterin + NADPH + H+ (R11763, EC 1.1.1.153, 1.1.1.213). Catalysed by sepiapterin reductase: SPR; aldo-keto reductase family 1 member C3: 125107753.
- Tetrahydrobiopterin <=> 7,8-Dihydrobiopterin. Tetrahydrobiopterin + NADP+ <=> 7,8-Dihydrobiopterin + NADPH + H+ (R11765, EC 1.5.1.3). Catalysed by dihydrofolate reductase: DHFR.
- Naringenin <=> Naringenin 7-O-beta-D-glucoside. Naringenin 7-O-beta-D-glucoside + H2O <=> Naringenin + beta-D-Glucose (R13081, EC 3.2.1.21). Catalysed by beta-glucosidase: 125093589.
- N-Acetylneuraminate <=> N-Acetyl-D-mannosamine. N-Acetylneuraminate <=> N-Acetyl-D-mannosamine + Pyruvate (R01811, EC 4.1.3.3). Catalysed by N-acetylneuraminate lyase: NPL (125086098).
- Tyramine <=> 4-Hydroxyphenylacetaldehyde. Tyramine + H2O + Oxygen <=> 4-Hydroxyphenylacetaldehyde + Ammonia + Hydrogen peroxide (R02382, EC 1.4.3.21, 1.4.3.4). Catalysed by monoamine oxidase: MAOA, MAOB; primary-amine oxidase: AOC3, AOC2.
- Very-long-chain acyl-CoA <=> Very-long-chain trans-2,3-dehydroacyl-CoA. Very-long-chain acyl-CoA + NADP+ <=> Very-long-chain trans-2,3-dehydroacyl-CoA + NADPH + H+ (R10828, EC 1.3.1.93). Catalysed by very-long-chain enoyl-CoA reductase: TECR (125083500).
- 1,3-Diaminopropane <=> 3-Aminopropanal. 1,3-Diaminopropane + Oxygen + H2O <=> 3-Aminopropanal + Ammonia + Hydrogen peroxide (R03139, EC 1.4.3.21). Catalysed by primary-amine oxidase: AOC3, AOC2.
- (S)-4-Hydroxymandelonitrile <=> Dhurrin. Dhurrin + H2O <=> (S)-4-Hydroxymandelonitrile + beta-D-Glucose (R10035, EC 3.2.1.21). Catalysed by beta-glucosidase: 125093589.
- Sphinganine <=> Sphinganine 1-phosphate. ATP + Sphinganine <=> ADP + Sphinganine 1-phosphate (R02976, EC 2.7.1.91). Catalysed by sphingosine kinase: SPHK1, SPHK2.
- Sphinganine 1-phosphate <=> Ethanolamine phosphate. Sphinganine 1-phosphate <=> Ethanolamine phosphate + Hexadecanal (R02464, EC 4.1.2.27). Catalysed by sphinganine-1-phosphate aldolase: SGPL1.
- Ethanolamine phosphate <=> Acetaldehyde. Ethanolamine phosphate + H2O <=> Acetaldehyde + Ammonia + Orthophosphate (R00748, EC 4.2.3.2). Catalysed by ethanolamine-phosphate phospho-lyase: ETNPPL (125093271).
- Sphinganine <=> Dihydroceramide. Dihydroceramide + H2O <=> Fatty acid + Sphinganine (R06518, EC 3.5.1.23). Catalysed by dihydroceramidase: ACER3 (125078143); acid ceramidase: ASAH1; neutral ceramidase: ASAH2.
- Sphinganine <=> Sphinganine 1-phosphate. Sphinganine 1-phosphate + H2O <=> Sphinganine + Orthophosphate (R06520, EC 3.1.3.4). Catalysed by phospholipid phosphatase: PLPP2, PLPP3, PLPP1; sphingosine-1-phosphate phosphatase 1: SGPP1 (125104831); sphingosine-1-phosphate phosphotase 2: SGPP2 (125096034).
- Phytosphingosine <=> Phytoceramide. Phytoceramide + H2O <=> Fatty acid + Phytosphingosine (R06528, EC 3.5.1.23). Catalysed by acid ceramidase: ASAH1; neutral ceramidase: ASAH2.
- N-Acylsphingosine <=> Ceramide 1-phosphate. ATP + N-Acylsphingosine <=> ADP + Ceramide 1-phosphate (R01495, EC 2.7.1.138). Catalysed by ceramide kinase: CERK (125107403).
- N-Acylsphingosine <=> Sphingosine. Acyl-CoA + Sphingosine <=> CoA + N-Acylsphingosine (R01496, EC 2.3.1.291, 2.3.1.297, 2.3.1.298, 2.3.1.299). Catalysed by sphingoid base N-stearoyltransferase: CERS1; sphingoid base N-palmitoyltransferase: CERS6, CERS5; very-long-chain ceramide synthase: CERS4, CERS2, 125106359; very-long-chain ceramide synthase / ultra-long-chain ceramide synthase: CERS3.
- Sphingosine <=> Psychosine. UDP-alpha-D-galactose + Sphingosine <=> UDP + Psychosine (R01928, EC 2.4.1.47). Catalysed by ceramide galactosyltransferase: UGT8.
- Sphingosine <=> Sphingosine 1-phosphate. Sphingosine 1-phosphate + H2O <=> Sphingosine + Orthophosphate (R06521, EC 3.1.3.4). Catalysed by phospholipid phosphatase: PLPP2, PLPP3, PLPP1; sphingosine-1-phosphate phosphatase 1: SGPP1; sphingosine-1-phosphate phosphotase 2: SGPP2.
- Sphingosine <=> Psychosine. Psychosine + H2O <=> D-Galactose + Sphingosine (R13179, EC 3.2.1.46). Catalysed by galactosylceramidase: GALC (125104811).
- N-Acylsphingosine <=> Glucosylceramide. Glucosylceramide + H2O <=> D-Glucose + N-Acylsphingosine (R01498, EC 3.2.1.45). Catalysed by glucosylceramidase: GBA1 (125085844); non-lysosomal glucosylceramidase: GBA2 (125083947).
- N-Acylsphingosine <=> Sphingomyelin. Sphingomyelin + H2O <=> N-Acylsphingosine + Choline phosphate (R02541, EC 3.1.4.12). Catalysed by sphingomyelin phosphodiesterase: SMPD1 (125079563); sphingomyelin phosphodiesterase 2: SMPD2 (125102464); sphingomyelin phosphodiesterase 3: SMPD3 (125089308); sphingomyelin phosphodiesterase 4: SMPD4 (125082171); ectonucleotide pyrophosphatase/phosphodiesterase family member 7: ENPP7 (125087631), 125090880.
- N-Acylsphingosine <=> Galactosylceramide. Galactosylceramide + H2O <=> D-Galactose + N-Acylsphingosine (R03617, EC 3.2.1.46). Catalysed by galactosylceramidase: GALC.
- Galactosylceramide <=> GM4. Galactosylceramide + N-Acetylneuraminate <=> GM4 + H2O (R04018, EC 3.2.1.18). Catalysed by sialidase-1: NEU1 (125102573); sialidase-2/3/4: NEU3 (125079161), NEU2 (125095225), NEU4 (125095350).
- Galactosylceramide <=> Sulfatide. Sulfatide + H2O <=> Galactosylceramide + Sulfate (R04856, EC 3.1.6.8). Catalysed by arylsulfatase A: ARSA (125107517).
- N-Acylsphingosine <=> Ceramide 1-phosphate. Ceramide 1-phosphate + H2O <=> N-Acylsphingosine + Orthophosphate (R06522, EC 3.1.3.4). Catalysed by phospholipid phosphatase: PLPP2, PLPP3, PLPP1; sphingosine-1-phosphate phosphatase 1: SGPP1; sphingosine-1-phosphate phosphotase 2: SGPP2.
- N-Acylsphingosine <=> Sphingomyelin. N-Acylsphingosine + Phosphatidylcholine <=> Sphingomyelin + 1,2-Diacyl-sn-glycerol (R08969, EC 2.7.8.27). Catalysed by sphingomyelin synthase / ceramide phosphoethanolamine synthase / phosphatidylethanolamine phospholipase C: SGMS1 (125085139), SGMS2 (125093258).
- S-(Hydroxymethyl)glutathione <=> S-Formylglutathione. S-(Hydroxymethyl)glutathione + NAD+ <=> S-Formylglutathione + NADH + H+ (R06983, EC 1.1.1.284). Catalysed by S-(hydroxymethyl)glutathione dehydrogenase / alcohol dehydrogenase: 125093200, 125105545.
- S-Formylglutathione <=> Formate. S-Formylglutathione + H2O <=> Formate + Glutathione (R00527, EC 3.1.2.12). Catalysed by S-formylglutathione hydrolase: ESD (125096439), 125098186.
- (GlcNAc)2 (Man)5 (Asn)1 <=> (GlcNAc)3 (Man)5 (Asn)1. UDP-N-acetyl-D-glucosamine + G00012 <=> UDP + G00013 (R05983, EC 2.4.1.101). Catalysed by alpha-1,3-mannosyl-glycoprotein beta-1,2-N-acetylglucosaminyltransferase: MGAT1 (125100560).
- (GalNAc)2 (GlcA)1 (S)2 <=> DWA-2. G12336 + H2O <=> DWA-2 + N-Acetylgalactosamine 4-sulfate (R07825, EC 3.2.1.35). Catalysed by hyaluronoglucosaminidase: HYAL2, HYAL1, HYAL3, SPAM1, 125081000, 125081375.
- Molybdoenzyme molybdenum cofactor <=> Thio-molybdenum cofactor. Molybdoenzyme molybdenum cofactor + L-Cysteine + Reduced acceptor + H+ <=> Thio-molybdenum cofactor + L-Alanine + H2O + Acceptor (R11583, EC 2.8.1.9). Catalysed by molybdenum cofactor sulfurtransferase: MOCOS (125082141).
- Dopamine <=> 3,4-Dihydroxyphenylacetaldehyde. Dopamine + H2O + Oxygen <=> 3,4-Dihydroxyphenylacetaldehyde + Ammonia + Hydrogen peroxide (R04300, EC 1.4.3.21, 1.4.3.4). Catalysed by monoamine oxidase: MAOA, MAOB; primary-amine oxidase: AOC3, AOC2.
- Dopamine <=> 3-Methoxytyramine. S-Adenosyl-L-methionine + Dopamine <=> S-Adenosyl-L-homocysteine + 3-Methoxytyramine (R04301, EC 2.1.1.6). Catalysed by catechol O-methyltransferase: TOMT (125078302), COMT (125082210).
- 3-Methoxytyramine <=> 3-Methoxy-4-hydroxyphenylacetaldehyde. 3-Methoxytyramine + H2O + Oxygen <=> 3-Methoxy-4-hydroxyphenylacetaldehyde + Hydrogen peroxide + Ammonia (R04890, EC 1.4.3.4). Catalysed by monoamine oxidase: MAOA, MAOB.
- 3-Methoxy-4-hydroxyphenylacetaldehyde <=> Homovanillate. 3-Methoxy-4-hydroxyphenylacetaldehyde + NAD+ + H2O <=> Homovanillate + NADH + H+ (R04888, EC 1.2.1.5). Catalysed by aldehyde dehydrogenase (NAD(P)+): ALDH3B1, 125080030, ALDH3A1.
- Homovanillate <=> 3,4-Dihydroxyphenylacetate. S-Adenosyl-L-methionine + 3,4-Dihydroxyphenylacetate <=> S-Adenosyl-L-homocysteine + Homovanillate (R03304, EC 2.1.1.6). Catalysed by catechol O-methyltransferase: TOMT, COMT.
- 3-Methoxy-4-hydroxyphenylacetaldehyde <=> Homovanillate. 3-Methoxy-4-hydroxyphenylacetaldehyde + NADP+ + H2O <=> Homovanillate + NADPH + H+ (R04889, EC 1.2.1.5). Catalysed by aldehyde dehydrogenase (NAD(P)+): ALDH3B1, 125080030, ALDH3A1.
- gamma-L-Glutamyl-L-cysteine <=> 5-Oxoproline + L-Cysteine (R02743, EC 4.3.2.9). Catalysed by gamma-glutamylcyclotransferase: GGCT (125081184).
- 5-Oxoproline <=> L-Glutamate. ATP + 5-Oxoproline + 2 H2O <=> ADP + Orthophosphate + L-Glutamate (R00251, EC 3.5.2.9). Catalysed by 5-oxoprolinase (ATP-hydrolysing): OPLAH (125097449).
- Propanoate <=> Propanoyl-CoA. ATP + Propanoate + CoA <=> AMP + Diphosphate + Propanoyl-CoA (R00925, EC 6.2.1.1, 6.2.1.17). Catalysed by acetyl-CoA synthetase: ACSS2, ACSS1; propionyl-CoA synthetase: ACSS3 (125106382).
- D-Tagatose 6-phosphate <=> D-Tagatose 1,6-bisphosphate. D-Tagatose 6-phosphate + ATP <=> D-Tagatose 1,6-bisphosphate + ADP (R03236, EC 2.7.1.11). Catalysed by 6-phosphofructokinase 1: PFKL, PFKM, PFKP.
- D-Tagatose 6-phosphate <=> D-Tagatose 1,6-bisphosphate. CTP + D-Tagatose 6-phosphate <=> CDP + D-Tagatose 1,6-bisphosphate (R03237, EC 2.7.1.11). Catalysed by 6-phosphofructokinase 1: PFKL, PFKM, PFKP.
- D-Tagatose 6-phosphate <=> D-Tagatose 1,6-bisphosphate. UTP + D-Tagatose 6-phosphate <=> UDP + D-Tagatose 1,6-bisphosphate (R03238, EC 2.7.1.11). Catalysed by 6-phosphofructokinase 1: PFKL, PFKM, PFKP.
- D-Tagatose 6-phosphate <=> D-Tagatose 1,6-bisphosphate. ITP + D-Tagatose 6-phosphate <=> IDP + D-Tagatose 1,6-bisphosphate (R03239, EC 2.7.1.11). Catalysed by 6-phosphofructokinase 1: PFKL, PFKM, PFKP.
- D-myo-Inositol 1,4,5-trisphosphate <=> 1D-myo-Inositol 1,4-bisphosphate. D-myo-Inositol 1,4,5-trisphosphate + H2O <=> 1D-myo-Inositol 1,4-bisphosphate + Orthophosphate (R03394, EC 3.1.3.56). Catalysed by inositol polyphosphate 5-phosphatase INPP5A: INPP5A; inositol polyphosphate 5-phosphatase INPP5J/K: INPP5J, INPP5K.
- 1D-myo-Inositol 1,4-bisphosphate <=> myo-Inositol 4-phosphate. 1D-myo-Inositol 1,4-bisphosphate + H2O <=> myo-Inositol 4-phosphate + Orthophosphate (R03393, EC 3.1.3.57). Catalysed by inositol polyphosphate 1-phosphatase: INPP1.
- myo-Inositol 4-phosphate <=> myo-Inositol. myo-Inositol 4-phosphate + H2O <=> myo-Inositol + Orthophosphate (R01186, EC 3.1.3.25). Catalysed by myo-inositol-1(or 4)-monophosphatase: IMPA2, IMPA1.
- D-myo-Inositol 1,4,5-trisphosphate <=> 1D-myo-Inositol 1,3,4,5-tetrakisphosphate. 1D-myo-Inositol 1,3,4,5-tetrakisphosphate + H2O <=> D-myo-Inositol 1,4,5-trisphosphate + Orthophosphate (R03434, EC 3.1.3.62). Catalysed by multiple inositol-polyphosphate phosphatase / 2,3-bisphosphoglycerate 3-phosphatase: MINPP1.
- 1D-myo-Inositol 1,3,4,5-tetrakisphosphate <=> 1D-myo-Inositol 1,3,4-trisphosphate. ATP + 1D-myo-Inositol 1,3,4-trisphosphate <=> ADP + 1D-myo-Inositol 1,3,4,5-tetrakisphosphate (R03428, EC 2.7.1.159). Catalysed by inositol-1,3,4-trisphosphate 5/6-kinase / inositol-tetrakisphosphate 1-kinase: ITPK1.
- D-myo-Inositol 1,4,5-trisphosphate <=> 1D-myo-Inositol 1,4,5,6-tetrakisphosphate. ATP + D-myo-Inositol 1,4,5-trisphosphate <=> ADP + 1D-myo-Inositol 1,4,5,6-tetrakisphosphate (R05800, EC 2.7.1.151). Catalysed by inositol-polyphosphate multikinase: IPMK.
- 1D-myo-Inositol 1,4,5,6-tetrakisphosphate <=> 1D-myo-Inositol 1,3,4,5,6-pentakisphosphate. ATP + 1D-myo-Inositol 1,4,5,6-tetrakisphosphate <=> ADP + 1D-myo-Inositol 1,3,4,5,6-pentakisphosphate (R05801, EC 2.7.1.151). Catalysed by inositol-polyphosphate multikinase: IPMK.
- Putrescine <=> 4-Aminobutyraldehyde. Putrescine + Oxygen + H2O <=> 4-Aminobutyraldehyde + Ammonia + Hydrogen peroxide (R01151, EC 1.4.3.22). Catalysed by diamine oxidase: AOC1.
- 4-Aminobutyraldehyde <=> 4-Aminobutanoate. 4-Aminobutyraldehyde + NADP+ + H2O <=> 4-Aminobutanoate + NADPH + H+ (R01986, EC 1.2.1.3). Catalysed by aldehyde dehydrogenase (NAD+): ALDH2, ALDH1B1, 125084045, ALDH3A2, 125088409, ALDH16A1; aldehyde dehydrogenase family 9 member A1: ALDH9A1; aldehyde dehydrogenase family 7 member A1: ALDH7A1.
- 4-Aminobutyraldehyde <=> 4-Aminobutanoate. 4-Aminobutyraldehyde + NAD+ + H2O <=> 4-Aminobutanoate + NADH + H+ (R02549, EC 1.2.1.3). Catalysed by aldehyde dehydrogenase (NAD+): ALDH2, ALDH1B1, 125084045, ALDH3A2, 125088409, ALDH16A1; aldehyde dehydrogenase family 9 member A1: ALDH9A1; aldehyde dehydrogenase family 7 member A1: ALDH7A1.
- N-Methylputrescine <=> 1-Methylpyrrolinium. N-Methylputrescine + Oxygen + H+ <=> 1-Methylpyrrolinium + Hydrogen peroxide + Ammonia (R04027, EC 1.4.3.21). Catalysed by primary-amine oxidase: AOC3, AOC2.
- Putrescine <=> N-Acetylputrescine. Acetyl-CoA + Putrescine <=> CoA + N-Acetylputrescine (R01154, EC 2.3.1.57). Catalysed by diamine N-acetyltransferase: SAT2 (125087962), SAT1 (125092046).
- Spermidine <=> Spermine. S-Adenosylmethioninamine + Spermidine <=> 5'-Methylthioadenosine + Spermine (R02869, EC 2.5.1.22). Catalysed by spermine synthase: SMS (125091805).
- 5-Hydroxy-L-tryptophan <=> 5-Hydroxy-N-formylkynurenine. 5-Hydroxy-L-tryptophan + Oxygen <=> 5-Hydroxy-N-formylkynurenine (R02702, EC 1.13.11.52). Catalysed by indoleamine 2,3-dioxygenase: IDO1, IDO2.
- 5-Hydroxy-N-formylkynurenine <=> 5-Hydroxykynurenine. 5-Hydroxy-N-formylkynurenine + H2O <=> 5-Hydroxykynurenine + Formate (R04911, EC 3.5.1.9). Catalysed by arylformamidase: AFMID.
- L-Noradrenaline <=> 3,4-Dihydroxymandelaldehyde. L-Noradrenaline + H2O + Oxygen <=> 3,4-Dihydroxymandelaldehyde + Ammonia + Hydrogen peroxide (R02532, EC 1.4.3.4). Catalysed by monoamine oxidase: MAOA, MAOB.
- 3,4-Dihydroxymandelaldehyde <=> L-Adrenaline. L-Adrenaline + H2O + Oxygen <=> 3,4-Dihydroxymandelaldehyde + Methylamine + Hydrogen peroxide (R02919, EC 1.4.3.4). Catalysed by monoamine oxidase: MAOA, MAOB.
- L-Adrenaline <=> L-Metanephrine. S-Adenosyl-L-methionine + L-Adrenaline <=> S-Adenosyl-L-homocysteine + L-Metanephrine (R02920, EC 2.1.1.6). Catalysed by catechol O-methyltransferase: TOMT, COMT.
- L-Metanephrine <=> 3-Methoxy-4-hydroxyphenylglycolaldehyde. L-Metanephrine + H2O + Oxygen <=> 3-Methoxy-4-hydroxyphenylglycolaldehyde + Hydrogen peroxide + Methylamine (R04894, EC 1.4.3.4). Catalysed by monoamine oxidase: MAOA, MAOB.
- 3-Methoxy-4-hydroxyphenylglycolaldehyde <=> 3-Methoxy-4-hydroxymandelate. 3-Methoxy-4-hydroxyphenylglycolaldehyde + NAD+ + H2O <=> 3-Methoxy-4-hydroxymandelate + NADH + H+ (R04891, EC 1.2.1.5). Catalysed by aldehyde dehydrogenase (NAD(P)+): ALDH3B1, 125080030, ALDH3A1.
- 3-Methoxy-4-hydroxyphenylglycolaldehyde <=> 3-Methoxy-4-hydroxymandelate. 3-Methoxy-4-hydroxyphenylglycolaldehyde + NADP+ + H2O <=> 3-Methoxy-4-hydroxymandelate + NADPH + H+ (R04892, EC 1.2.1.5). Catalysed by aldehyde dehydrogenase (NAD(P)+): ALDH3B1, 125080030, ALDH3A1.
- 3,4-Dihydroxymandelaldehyde <=> 3,4-Dihydroxyphenylethyleneglycol. 3,4-Dihydroxyphenylethyleneglycol + NAD+ <=> 3,4-Dihydroxymandelaldehyde + NADH + H+ (R04880, EC 1.1.1.1). Catalysed by S-(hydroxymethyl)glutathione dehydrogenase / alcohol dehydrogenase: 125093200, 125105545; alcohol dehydrogenase 1/7: 125093203; alcohol dehydrogenase 6: 125093205; alcohol dehydrogenase 4: ADH4.
- 3,4-Dihydroxyphenylethyleneglycol <=> 3-Methoxy-4-hydroxyphenylethyleneglycol. S-Adenosyl-L-methionine + 3,4-Dihydroxyphenylethyleneglycol <=> S-Adenosyl-L-homocysteine + 3-Methoxy-4-hydroxyphenylethyleneglycol (R04881, EC 2.1.1.6). Catalysed by catechol O-methyltransferase: TOMT, COMT.
- 3,4-Dihydroxymandelaldehyde <=> 3,4-Dihydroxymandelate. 3,4-Dihydroxymandelaldehyde + NAD+ + H2O <=> 3,4-Dihydroxymandelate + NADH + H+ (R04882, EC 1.2.1.5). Catalysed by aldehyde dehydrogenase (NAD(P)+): ALDH3B1, 125080030, ALDH3A1.
- 3,4-Dihydroxymandelate <=> 3-Methoxy-4-hydroxymandelate. S-Adenosyl-L-methionine + 3,4-Dihydroxymandelate <=> S-Adenosyl-L-homocysteine + 3-Methoxy-4-hydroxymandelate (R04887, EC 2.1.1.6). Catalysed by catechol O-methyltransferase: TOMT, COMT.
- 3,4-Dihydroxymandelaldehyde <=> 3,4-Dihydroxymandelate. 3,4-Dihydroxymandelaldehyde + NADP+ + H2O <=> 3,4-Dihydroxymandelate + NADPH + H+ (R04883, EC 1.2.1.5). Catalysed by aldehyde dehydrogenase (NAD(P)+): ALDH3B1, 125080030, ALDH3A1.
- L-Noradrenaline <=> L-Normetanephrine. S-Adenosyl-L-methionine + L-Noradrenaline <=> S-Adenosyl-L-homocysteine + L-Normetanephrine (R02534, EC 2.1.1.6). Catalysed by catechol O-methyltransferase: TOMT, COMT.
- L-Normetanephrine <=> 3-Methoxy-4-hydroxyphenylglycolaldehyde. L-Normetanephrine + H2O + Oxygen <=> 3-Methoxy-4-hydroxyphenylglycolaldehyde + Ammonia + Hydrogen peroxide (R04893, EC 1.4.3.4). Catalysed by monoamine oxidase: MAOA, MAOB.
- L-Glutamate 5-semialdehyde <=> L-Glutamate. L-Glutamate 5-semialdehyde + NAD+ + H2O <=> L-Glutamate + NADH + H+ (R00245, EC 1.2.1.88). Catalysed by 1-pyrroline-5-carboxylate dehydrogenase: ALDH4A1.
- 3'-Phosphoadenylyl sulfate <=> Adenylyl sulfate. 3'-Phosphoadenylyl sulfate + H2O <=> Adenylyl sulfate + Orthophosphate (R00508, EC 3.1.3.7). Catalysed by 3'(2'), 5'-bisphosphate nucleotidase: BPNT1 (125085495); Golgi-resident PAP phosphatase: BPNT2 (125097834).
- D-Galactose <=> Galactitol. D-Galactose + NADH + H+ <=> Galactitol + NAD+ (R01093, EC 1.1.1.21). Catalysed by aldehyde reductase: AKR1B1.
- D-Galactose <=> Galactitol. D-Galactose + NADPH + H+ <=> Galactitol + NADP+ (R01095, EC 1.1.1.21). Catalysed by aldehyde reductase: AKR1B1.
- UDP-alpha-D-galactose <=> Lactose. UDP-alpha-D-galactose + D-Glucose <=> UDP + Lactose (R00503, EC 2.4.1.22). Catalysed by alpha-lactalbumin: LALBA (125107736); beta-1,4-galactosyltransferase 1: B4GALT1; beta-1,4-galactosyltransferase 2: B4GALT2.
- Lactose <=> alpha-D-Glucose + D-Galactose. Lactose + H2O <=> alpha-D-Glucose + D-Galactose (R01678, EC 3.2.1.108, 3.2.1.23). Catalysed by lactase-phlorizin hydrolase: LCT (125095933); beta-galactosidase: GLB1.
- Raffinose <=> Sucrose. Raffinose + H2O <=> D-Galactose + Sucrose (R01103, EC 3.2.1.22). Catalysed by alpha-galactosidase: GLA (125091608).
- Melibiose <=> D-Glucose. Melibiose + H2O <=> D-Galactose + D-Glucose (R01101, EC 3.2.1.22). Catalysed by alpha-galactosidase: GLA.
